Alternate Carbon and Nitrogen source, Dipeptide Metabolism in Pseudomonas putida KT2440
Subsystem of m9-EX_fer_e:2.91Context_Model (extrevaro/e-merlin), a genome-scale metabolic model of Pseudomonas putida KT2440. It holds 5 reactions and 2 genes.
The model file names no subsystems; reactions are grouped by the subsystem or pathway that their identifiers have in BiGG, VMH, KEGG or MetaCyc, so a group may be only a fragment of its pathway.

1. Beta Alaninamide amidohydrolase (BALAMDAH)
   Beta Alaninamide + H2O -> Beta-Alanine + Ammonium  (cytosol)
   Genes: PP_3844 or PP_3846

2. Beta alanine L alanine dipeptidase (DALAALAD)
   Beta alanylL alanine + H2O -> D-Alanine + L-Alanine  (cytosol)
   Genes: PP_3844

3. Beta alanine beta alanine dipeptidase (DALADALAD)
   Beta alanyl beta alanine + H2O -> 2 D-Alanine  (cytosol)
   Genes: PP_3844

4. Beta alanine L glycine dipeptidase (DALAGLYD)
   Beta alanylL glycine + H2O -> D-Alanine + Glycine  (cytosol)
   Genes: PP_3844

5. Beta alanine L leucine dipeptidase (DALALEUD)
   Beta alanylL leucine + H2O -> D-Alanine + L-Leucine  (cytosol)
   Genes: PP_3844